Purine metabolism in Treponema socranskii subsp. buccale
Subsystem of 69713.4 (emmamglass/ProbioticsAndWomensHealth), a genome-scale metabolic model of Treponema socranskii subsp. buccale. It holds 68 reactions and 78 genes.
The model file names no subsystems; reactions are grouped by the subsystem or pathway that their identifiers have in BiGG, VMH, KEGG or MetaCyc, so a group may be only a fragment of its pathway.
Gene identifiers with a prefix, such as ssg:Selsp_1416, appear to be sequence matches in KEGG and can belong to other species.

- H2O + ATP => ADP + Phosphate + H+ in the cytosol. 3.6.4.9-RXN (EC 3.6.1.15, 3.6.1.3, 3.6.1.5), encoded by ssg:Selsp_1416 or psee:FRP1_05120 or ges:VT84_08615 or cfm:BJL90_02685 or xau:Xaut_4589 or sgp:SpiGrapes_0435 or dvl:Dvul_0060 or aaxa:NCTC10138_00241.
- ATP => cAMP + PPi + H+ in the cytosol. Adenylate Cyclase, Nucleus (EC 4.6.1.1), encoded by afla:FHG64_03380 or rbm:TEF_07415 or rpon:G3256_12385 or dwd:DSCW_13720 or tped:TPE_2595 or erk:CD351_13240 or trz:GWP43_01425 or abac:LuPra_00042 or lep:Lepto7376_3062 or tsu:Tresu_2095 or dfe:Dfer_0962 or cap:CLDAP_05270 or tbe:Trebr_0354 or sulr:B649_05835 or doe:DENOEST_3359 or dba:Dbac_0632 or tbe:Trebr_2333 or rga:RGR602_CH00817.
- H2O + cAMP => AMP + H+ in the cytosol. Adenosine 3',5'-Phosphate 5'-Nucleotidohydrolase, Nucleus (EC 3.1.4.17, 3.1.4.53), encoded by bsca:BBSC_0132.
- GTP => cGMP + PPi + H+ in the cytosol. Guanylate Cyclase, Nucleus (EC 4.6.1.1, 4.6.1.2), encoded by afla:FHG64_03380 or rbm:TEF_07415 or rpon:G3256_12385 or dwd:DSCW_13720 or tped:TPE_2595 or erk:CD351_13240 or trz:GWP43_01425 or abac:LuPra_00042 or lep:Lepto7376_3062 or tsu:Tresu_2095 or dfe:Dfer_0962 or cap:CLDAP_05270 or tbe:Trebr_0354 or sulr:B649_05835 or doe:DENOEST_3359 or dba:Dbac_0632 or tbe:Trebr_2333 or rga:RGR602_CH00817.
- H2O + AMP => Adenosine + Phosphate in the cytosol. 5'-Nucleotidase (EC 3.1.3.5), encoded by ibu:IB211_02953c or ibu:IB211_02952c or lyd:D7I47_05105 or tbe:Trebr_1203 or tbe:Trebr_2434.
- Phosphate + Adenosine <=> Adenine + Ribose 1-phosphate in the cytosol. Purine Nucleoside Phosphorylase (EC 2.4.2.1), encoded by apv:Apar_0977 or tbe:Trebr_1892.
- Adenine + deoxyribose-1-phosphate => Phosphate + Deoxyadenosine in the cytosol. Deoxyadenosine:orthophosphate ribosyltransferase (EC 2.4.2.1), encoded by apv:Apar_0977 or tbe:Trebr_1892.
- H2O + H+ + Deoxyadenosine <=> NH3 + Deoxyinosine in the cytosol. Deoxyadenosine Aminohydrolase (EC 3.5.4.4), encoded by ssm:Spirs_4303.
- ATP + Deoxyadenosine <=> ADP + H+ + dAMP in the cytosol. ATP:deoxyadenosine 5'-phosphotransferase (EC 2.7.1.76), no gene assigned.
- dAMP + H2O => Deoxyadenosine + Phosphate in the cytosol. 2'-Deoxyadenosine 5'-monophosphate phosphohydrolase (EC 3.1.3.5), encoded by ibu:IB211_02953c or ibu:IB211_02952c or lyd:D7I47_05105 or tbe:Trebr_1203 or tbe:Trebr_2434 or tau:Tola_2690.
- ATP + H+ + dAMP <=> ADP + dADP in the cytosol. Atp:Damp Phosphotransferase (EC 2.7.4.11, 2.7.4.3), encoded by tsu:Tresu_1503.
- ADP + trdrd <=> dADP + H2O + trdox in the cytosol. 2'-Deoxyadenosine 5'-diphosphate:oxidized-thioredoxin (EC 1.17.4.1), encoded by acf:AciM339_0086 or cmai:BFX80_15405.
- Phosphoenolpyruvate + H+ + dADP <=> dATP + Pyruvate in the cytosol. dATP:pyruvate 2-O-phosphotransferase (EC 2.7.1.40), encoded by tbe:Trebr_1118.
- GDP + Phosphoenolpyruvate + H+ <=> Pyruvate + GTP in the cytosol. GTP:pyruvate 2-O-phosphotransferase (EC 2.7.1.40), encoded by tbe:Trebr_1118.
- Phosphoenolpyruvate + H+ + dGDP <=> dGTP + Pyruvate in the cytosol. dATP:pyruvate O2-phosphotransferase (EC 2.7.1.40), encoded by tbe:Trebr_1118.
- H2O + dGTP => PPi + 2 H+ + dGMP in the cytosol. 2'-Deoxyguanosine 5'-triphosphate diphosphohydrolase (EC 3.6.1.-, 3.6.1.19), encoded by ntr:B0W44_04475 or tsu:Tresu_1426.
- dGMP + H2O => Deoxyguanosine + Phosphate in the cytosol. 2'-Deoxyguanosine 5'-monophosphate phosphohydrolase (EC 3.1.3.5), encoded by ibu:IB211_02953c or ibu:IB211_02952c or lyd:D7I47_05105 or tbe:Trebr_1203 or tbe:Trebr_2434 or tau:Tola_2690.
- ATP + H+ + dGMP <=> ADP + dGDP in the cytosol. Dgmp Phosphotransferase (EC 2.7.4.12, 2.7.4.8), encoded by btg:BTB_502p06140.
- GDP + trdrd <=> dGDP + H2O + trdox in the cytosol. 2'-Deoxyguanosine 5'-diphosphate:oxidized-thioredoxin (EC 1.17.4.1), encoded by acf:AciM339_0086 or cmai:BFX80_15405.
- PRPP + Adenine => PPi + AMP + H+ in the cytosol. ADENPRIBOSYLTRAN-RXN (EC 2.4.2.7, 2.4.2.8), encoded by syf:Synpcc7942_2454 or gau:GAU_1392 or tsu:Tresu_1849.
- H2O + Adenosine <=> Adenine + beta-D-Ribofuranose in the cytosol. N-Ribosyladenine Ribohydrolase (EC 3.2.2.1, 3.2.2.7), encoded by ssm:Spirs_1266.
- H2O + Guanosine <=> Guanine + beta-D-Ribofuranose in the cytosol. Guanosine ribohydrolase (EC 3.2.2.1), encoded by ssm:Spirs_1266.
- deoxyribose-1-phosphate + Guanine => Phosphate + Deoxyguanosine in the cytosol. Deoxyguanosine:orthophosphate ribosyltransferase (EC 2.4.2.1, 2.4.2.4), encoded by apv:Apar_0977 or tbe:Trebr_1892.
- Guanine + Ribose 1-phosphate => Phosphate + Guanosine in the cytosol. Purine Nucleoside Phosphorylase (EC 2.4.2.1, 2.4.2.15), encoded by apv:Apar_0977 or tbe:Trebr_1892.
- GMP + H2O <=> Guanosine + Phosphate in the cytosol. 5'-AMP nucleotidase (EC 3.1.3.5), encoded by ibu:IB211_02953c or ibu:IB211_02952c or lyd:D7I47_05105 or tbe:Trebr_1203 or tbe:Trebr_2434.
- PRPP + Guanine => PPi + H+ + GMP in the cytosol. Diphosphate 5-Phospho-Alpha-D-Ribosyltransferase (EC 2.4.2.22, 2.4.2.7, 2.4.2.8), encoded by syf:Synpcc7942_2454 or gau:GAU_1392 or tsu:Tresu_1849.
- ATP + H+ + GMP <=> ADP + GDP in the cytosol. Guanylate Kinase (EC 2.7.4.8), encoded by btg:BTB_502p06140.
- H2O + Inosine <=> HYXN + beta-D-Ribofuranose in the cytosol. Inosinase (EC 3.2.2.1, 3.2.2.2), encoded by ssm:Spirs_1266.
- HYXN + H2O + NAD <=> NADH + H+ + XAN in the cytosol. Hypoxanthine:Nad+ Oxidoreductase (EC 1.17.1.4), encoded by ssm:Spirs_1328.
- XAN + H2O + NAD <=> Urate + NADH + H+ in the cytosol. Xanthine Dehydrogenase (EC 1.1.1.204, 1.17.1.4), encoded by ssm:Spirs_1328.
- XAN + Ribose 1-phosphate => Phosphate + Xanthosine in the cytosol. Xanthosine:Orthophosphate Ribosyltransferase (EC 2.4.2.-, 2.4.2.1), encoded by apv:Apar_0977 or tbe:Trebr_1892.
- PRPP + XAN => PPi + H+ + XMP in the cytosol. Xmp:Pyrophosphate Phosphoribosyltransferase (EC 2.4.2.22, 2.4.2.8), encoded by gau:GAU_1392.
- H2O + NAD + IMP <=> XMP + NADH + H+ in the cytosol. IMP dehydrogenase (EC 1.1.1.205), encoded by tbe:Trebr_1826 or nid:NPIRD3C_0486 or mfc:BRM9_1096.
- H2O + XMP => Xanthosine + Phosphate in the cytosol. Xanthosine 5'-Phosphate Phosphohydrolase (EC 3.1.3.5), encoded by ibu:IB211_02953c or ibu:IB211_02952c or lyd:D7I47_05105 or tbe:Trebr_1203 or tbe:Trebr_2434.
- ATP + NH3 + XMP => PPi + AMP + 3 H+ + GMP in the cytosol. Gmp Synthetase (EC 6.3.4.1, 6.3.5.2), encoded by tsu:Tresu_2042.
- H2O + ATP + L-Glutamine + XMP => PPi + AMP + L-Glutamate + 3 H+ + GMP in the cytosol. GMP synthase (EC 6.3.5.2), encoded by tsu:Tresu_2042.
- HYXN + Ribose 1-phosphate => Phosphate + Inosine in the cytosol. Inosine:Phosphate Alpha-D-Ribosyltransferase (EC 2.4.2.1, 2.4.2.15), encoded by apv:Apar_0977 or tbe:Trebr_1892.
- H2O + IMP <=> Inosine + Phosphate in the cytosol. 5'-AMP nucleotidase (EC 3.1.3.5, 3.1.3.99), encoded by ibu:IB211_02953c or ibu:IB211_02952c or lyd:D7I47_05105 or tbe:Trebr_1203 or tbe:Trebr_2434.
- H2O + H+ + Adenosine <=> NH3 + Inosine in the cytosol. Adenosine Deaminase (EC 3.5.4.4), encoded by ssm:Spirs_4303.
- HYXN + deoxyribose-1-phosphate => Deoxyinosine + Phosphate in the cytosol. Deoxyinosine:orthophosphate ribosyltransferase (EC 2.4.2.1, 2.4.2.4), encoded by apv:Apar_0977 or tbe:Trebr_1892.
- PRPP + HYXN => PPi + H+ + IMP in the cytosol. Hypoxanthine Phosphoribosyltransferase (EC 2.4.2.8), encoded by gau:GAU_1392.
- APS + PPi => Sulfate + ATP in the cytosol. Sulfate Adenylyltransferase (EC 2.7.7.4), encoded by cac:CA_C0110 or ipo:Ilyop_2848 or nio:NITINOP_1277 or rpe:RPE_1761.
- L-Glutamine + PRPP + H2O => 5-Phosphoribosylamine + PPi + L-Glutamate + H+ in the cytosol. Glutamine Ribosylpyrophosphate 5-Phosphate Amidotransferase (EC 2.4.2.14), encoded by tbe:Trebr_0654.
- Glycine + ATP + 5-Phosphoribosylamine => GAR + ADP + Phosphate + H+ in the cytosol. Phosphoribosylglycinamide Synthetase (EC 6.3.4.13), encoded by tbe:Trebr_0401.
- ATP + GTP <=> Guanosine 5'-triphosphate,3'-diphosphate + AMP + 2 H+ in the cytosol. Gtp Diphosphokinase (EC 2.7.6.5), encoded by cmb:CSW64_10085 or tsu:Tresu_2140 or tsu:Tresu_1181.
- H2O + Guanosine 5'-triphosphate,3'-diphosphate => Phosphate + H+ + Guanosine 3',5'-bis(diphosphate) in the cytosol. Guanosine-5'-Triphosphate,3'-Diphosphate Pyrophosphatase (EC 3.6.1.11, 3.6.1.40), encoded by tcm:HL41_06670 or pre:PCA10_30630 or amt:Amet_1104 or top:TOPB45_0837.
- Guanosine 3',5'-bis(diphosphate) + H2O => PPi + GDP in the cytosol. Guanosine-3',5'-bis(diphosphate) 3'-pyrophosphohydrolase (EC 3.1.7.2), encoded by cmb:CSW64_10085 or tsu:Tresu_2140.
- 2',3'-Cyclic GMP + H2O <=> Gp + H+ in the cytosol. 2',3'-Cyclic GMP 3'-nucleotidohydrolase (EC 3.1.4.16), encoded by pjd:Pjdr2_5940 or ibu:IB211_02952c or trm:JO41_06220.
- H2O + Gp => Phosphate + Guanosine in the cytosol. 3'-nucleotidase (GMP) (EC 3.1.3.6), encoded by pjd:Pjdr2_5940 or ibu:IB211_02952c or trm:JO41_06220.
- 2',3'-Cyclic AMP + H2O <=> 3'-AMP + H+ in the cytosol. 2',3'-Cyclic AMP 3'-nucleotidohydrolase (EC 3.1.4.16), encoded by pjd:Pjdr2_5940 or ibu:IB211_02952c or trm:JO41_06220.
- H2O + 3'-AMP => Phosphate + Adenosine in the cytosol. 3'-Adenosine monophosphate phosphohydrolase (EC 3.1.3.6), encoded by pjd:Pjdr2_5940 or ibu:IB211_02952c or trm:JO41_06220.
- N-Formyl-GAR + H2O + ATP + L-Glutamine => 5'-Phosphoribosylformylglycinamidine + ADP + Phosphate + L-Glutamate + H+ in the cytosol. Phosphoribosylformylglycinamidine Synthase (EC 6.3.5.3), encoded by tsu:Tresu_0039.
- ATP + 5'-Phosphoribosylformylglycinamidine <=> AIR + ADP + Phosphate + H+ in the cytosol. Phosphoribosylformylglycinamidine Cyclo-Ligase (EC 6.3.3.1), encoded by clt:CM240_2724 or tsu:Tresu_0879.
- 5'-Phosphoribosyl-4-carboxy-5-aminoimidazole => 5-phosphoribosyl-5-carboxyaminoimidazole + H+ in the cytosol. 5-carboxyamino-1-(5-phospho-D-ribosyl)imidazole carboxymutase (EC 5.4.99.18), encoded by tsu:Tresu_0850.
- 5-Amino-4-imidazolecarboxyamide + PRPP => AICAR + PPi + H+ in the cytosol. 1-(5'-Phosphoribosyl)-5-Amino-4-Imidazolecarboxamide:Pyrophosphate Phosphoribosyltransferase (EC 2.4.2.7), encoded by syf:Synpcc7942_2454 or tsu:Tresu_1849.
- 10-Formyltetrahydrofolate + AICAR <=> Tetrahydrofolate + FAICAR in the cytosol. 10-Formyltetrahydrofolate:5'-phosphoribosyl-5-amino-4- (EC 2.1.2.3), encoded by fco:FCOL_04150 or tsu:Tresu_2482.
- FAICAR => IMP + H2O in the cytosol. IMP 1,2-hydrolase (decyclizing) (EC 2.1.2.3, 3.5.4.10), encoded by bhan:CGC63_05035 or fco:FCOL_04150 or tsu:Tresu_2482.
- SAICAR <=> Fumarate + AICAR in the cytosol. 6-N-(1,2-Dicarboxyethyl)Amp Amp-Lyase (EC 4.3.2.2), encoded by tsu:Tresu_0292.
- Adenylosuccinate <=> AMP + Fumarate in the cytosol. 6-N-(1,2-dicarboxyethyl)AMP AMP-lyase (EC 4.3.2.2), encoded by tsu:Tresu_0292.
- ATP + APS <=> 3-phosphoadenylylsulfate + ADP + H+ in the cytosol. Adenylylsulfate Kinase (EC 2.7.1.25), encoded by ipo:Ilyop_2848 or nio:NITINOP_1277 or rpe:RPE_1761.
- ADPribose + H2O => AMP + 2 H+ + ribose-5-phosphate in the cytosol. Adp-Ribose Pyrophosphatase (EC 3.6.1.-, 3.6.1.13, 3.6.1.21), encoded by tma:TM1181 or tbe:Trebr_2125.
- H2O + GTP => PPi + 2 H+ + GMP in the cytosol. GTP diphosphohydrolase (diphosphate-forming) (EC 3.6.1.19, 3.6.1.8), encoded by sgp:SpiGrapes_0435 or ntr:B0W44_04475 or tsu:Tresu_1426.
- H2O + ITP => PPi + 2 H+ + IMP in the cytosol. Inosine 5'-triphosphate pyrophosphohydrolase (EC 3.6.1.-, 3.6.1.19, 3.6.1.8), encoded by sgp:SpiGrapes_0435 or ntr:B0W44_04475 or tsu:Tresu_1426.
- H2O + ATP => PPi + AMP + 2 H+ in the cytosol. ATP Pyrophosphatase (EC 3.6.1.8), encoded by sgp:SpiGrapes_0435.
- ATP + L-Aspartate + 5'-Phosphoribosyl-4-carboxy-5-aminoimidazole => ADP + Phosphate + 2 H+ + SAICAR in the cytosol. Phosphoribosylaminoimidazole-Succinocarboxamide Synthetase (EC 6.3.2.6), encoded by tbe:Trebr_0653.
- dITP + H2O => dIMP + PPi + 2 H+ in the cytosol. 2'-Deoxyinosine-5'-triphosphate pyrophosphohydrolase (EC 3.6.1.-, 3.6.1.19), encoded by ntr:B0W44_04475 or tsu:Tresu_1426.
- XTP + H2O => PPi + 2 H+ + XMP in the cytosol. XTP pyrophosphohydrolase (EC 3.6.1.-, 3.6.1.19, 3.6.1.66), encoded by ntr:B0W44_04475 or tsu:Tresu_1426.
- ATP + AMP + H+ <=> 2 ADP in the cytosol. Adenylokinase (EC 2.7.4.3), encoded by tsu:Tresu_1503.